Transport, Outer Membrane in an organism or community that the file does not name
Subsystem of iSFV_1184 (pascalaldo/bigg_models_data), a genome-scale metabolic model of an organism or community that the file does not name. It holds 46 reactions and 24 genes.

1. 1,4-alpha-D-glucan transport via diffusion (extracellular to periplasm) irreversible, EC 2.4.1.161
   1,4-alpha-D-glucan [extracellular space] → 1,4-alpha-D-glucan [periplasm]
   Genes: SFV_4178

2. N-acetylneuraminate transport via diffusion (extracellular to periplasm)
   N-Acetylneuraminate [extracellular space] ⇌ N-Acetylneuraminate [periplasm]
   Genes: SFV_4216 or SFV_0931 or SFV_2290

3. adenosine transport via diffusion (extracellular to periplasm)
   Adenosine [extracellular space] ⇌ Adenosine [periplasm]
   Genes: SFV_0376

4. Adenosylcobalimin transport via ton system (extermal)
   Adenosylcobalamin [extracellular space] + H+ [periplasm] → Adenosylcobalamin [periplasm] + H+ [cytosol]
   Genes: SFV_4039 and (SFV_1266 and SFV_3056 and SFV_3057)

5. aerobactin secretion (to extracellular)
   aerobactin minus Fe3 [periplasm] + H+ [periplasm] → aerobactin minus Fe3 [extracellular space] + H+ [cytosol]

6. aerobactin transport via ton system (extracellular)
   Aerobactin [extracellular space] + H+ [periplasm] → Aerobactin [periplasm] + H+ [cytosol]

7. Cobinamide transport via ton system (extermal)
   Cobinamide [extracellular space] + H+ [periplasm] → Cobinamide [periplasm] + H+ [cytosol]
   Genes: SFV_4039 and (SFV_1266 and SFV_3056 and SFV_3057)

8. Cob(1)alamin transport via ton system (extermal)
   Cob(I)alamin [extracellular space] + H+ [periplasm] → Cob(I)alamin [periplasm] + H+ [cytosol]
   Genes: SFV_4039 and (SFV_1266 and SFV_3056 and SFV_3057)

9. Chloramphenicol transport via TolC system
   Chloramphenicol [periplasm] + H+ [periplasm] → Chloramphenicol [extracellular space] + H+ [cytosol]
   Genes: SFV_0436 and SFV_2514 and SFV_3080

10. Coprogen transport via ton system (extracellular)
   coprogen [extracellular space] + H+ [periplasm] → coprogen [periplasm] + H+ [cytosol]
   Genes: SFV_1122 and (SFV_1266 and SFV_3056 and SFV_3057)

11. copper transport out via proton antiport
   H+ [extracellular space] + Cu+ [cytosol] → Cu+ [extracellular space] + H+ [cytosol]
   Genes: cusC and SFV_0506 and cusB and SFV_0515

12. deoxyadenosine transport via diffusion (extracellular to periplasm)
   Deoxyadenosine [extracellular space] ⇌ Deoxyadenosine [periplasm]
   Genes: SFV_0376

13. deoxycytidine transport via diffusion (extracellular to periplasm)
   Deoxycytidine [extracellular space] ⇌ Deoxycytidine [periplasm]
   Genes: SFV_0376

14. Fatty acid (dodecanoate) transport via facilitated irreversible diffusion (extracellular to periplasm)
   Dodecanoate (n-C12:0) [extracellular space] → Dodecanoate (n-C12:0) [periplasm]
   Genes: SFV_2412

15. Doxorubicin transport via TolC system
   doxorubicin [periplasm] + H+ [periplasm] → H+ [cytosol] + doxorubicin [extracellular space]
   Genes: SFV_0436 and SFV_2514 and SFV_3080

16. deoxyuridine transport via diffusion (extracellular to periplasm)
   Deoxyuridine [extracellular space] ⇌ Deoxyuridine [periplasm]
   Genes: SFV_0376

17. ferric 2,3-dihydroxybenzoylserine transport via ton system (extracellular)
   H+ [periplasm] + ferric 2,3-dihydroxybenzoylserine [extracellular space] → ferric 2,3-dihydroxybenzoylserine [periplasm] + H+ [cytosol]
   Genes: (fiu and (SFV_1266 and SFV_3056 and SFV_3057)) or (SFV_2230 and (SFV_1266 and SFV_3056 and SFV_3057))

18. Fe(III)hydroxamine transport via ton system (extracellular)
   Fe(III)hydroxamate [extracellular space] + H+ [periplasm] → Fe(III)hydroxamate [periplasm] + H+ [cytosol]
   Genes: SFV_0135 and (SFV_1266 and SFV_3056 and SFV_3057)

19. ferrichrome transport via ton system (extracellular)
   Ferrichrome [extracellular space] + H+ [periplasm] → Ferrichrome [periplasm] + H+ [cytosol]
   Genes: SFV_0135 and (SFV_1266 and SFV_3056 and SFV_3057)

20. Fe-enterobactin transport via ton system (extracellular)
   H+ [periplasm] + Fe-enterobactin [extracellular space] → Fe-enterobactin [periplasm] + H+ [cytosol]
   Genes: SFV_0529 and (SFV_1266 and SFV_3056 and SFV_3057)

21. ferroxamine transport via ton system (extracellular)
   ferroxamine [extracellular space] + H+ [periplasm] → ferroxamine [periplasm] + H+ [cytosol]
   Genes: SFV_0135 and (SFV_1266 and SFV_3056 and SFV_3057)

22. Fusidic acid transport via TolC system
   fusidic acid [periplasm] + H+ [periplasm] → H+ [cytosol] + fusidic acid [extracellular space]
   Genes: SFV_0436 and SFV_2514 and SFV_3080

23. D-glucose transport via diffusion (extracellular to periplasm) irreversible
   D-Glucose [extracellular space] → D-Glucose [periplasm]
   Genes: SFV_4178

24. Guanine transport via diffusion (extracellular to periplasm)
   Guanine [extracellular space] ⇌ Guanine [periplasm]
   Genes: SFV_0376

25. Hexadecanoate transport via facilitated irreversible diffusion (extracellular to periplasm)
   Hexadecanoate (n-C16:0) [extracellular space] → Hexadecanoate (n-C16:0) [periplasm]
   Genes: SFV_2412

26. Hexadecenoate transport via facilitated irreversible diffusion (extracellular to periplasm)
   Hexadecenoate (n-C16:1) [extracellular space] → Hexadecenoate (n-C16:1) [periplasm]
   Genes: SFV_2412

27. inosine transport via diffusion (extracellular to periplasm)
   Inosine [extracellular space] ⇌ Inosine [periplasm]
   Genes: SFV_0376

28. maltohexaose transport via diffusion (extracellular to periplasm) irreversible
   Maltohexaose [extracellular space] → Maltohexaose [periplasm]
   Genes: SFV_4178

29. maltopentaoseMaltotriose transport via diffusion (extracellular to periplasm) irreversible
   Maltopentaose [extracellular space] → Maltopentaose [periplasm]
   Genes: SFV_4178

30. Maltotriose transport via diffusion (extracellular to periplasm) irreversible
   Maltotriose [extracellular space] → Maltotriose [periplasm]
   Genes: SFV_4178

31. maltotetraoseMaltotriose transport via diffusion (extracellular to periplasm) irreversible
   Maltotetraose [extracellular space] → Maltotetraose [periplasm]
   Genes: SFV_4178

32. maltoseMaltotriose transport via diffusion (extracellular to periplasm) irreversible
   Maltose [extracellular space] → Maltose [periplasm]
   Genes: SFV_4178

33. Minocycline transport via TolC system
   minocycline [periplasm] + H+ [periplasm] → minocycline [extracellular space] + H+ [cytosol]
   Genes: SFV_0436 and SFV_2514 and SFV_3080

34. myo-inositol phosphate transport via diffusion (extracellular to periplasm)
   myo-Inositol hexakisphosphate [extracellular space] → myo-Inositol hexakisphosphate [periplasm]

35. Octadecanoate transport via facilitated irreversible diffusion (extracellular to periplasm)
   octadecanoate (n-C18:0) [extracellular space] → octadecanoate (n-C18:0) [periplasm]
   Genes: SFV_2412

36. Octadecenoate (n-C18:1) transport via facilitated irreversible diffusion (extracellular to periplasm)
   octadecenoate (n-C18:1) [extracellular space] → octadecenoate (n-C18:1) [periplasm]
   Genes: SFV_2412

37. protoheme transport irreversible out via diffusion (periplasm to extracellular)
   Protoheme [periplasm] → Protoheme [extracellular space]

38. Tetradecanoate transport via facilitated irreversible diffusion (extracellular to periplasm)
   tetradecanoate (n-C14:0) [extracellular space] → tetradecanoate (n-C14:0) [periplasm]
   Genes: SFV_2412

39. Tetradecenoate transport via facilitated irreversible diffusion (extracellular to periplasm)
   tetradecenoate (n-C14:1) [extracellular space] → tetradecenoate (n-C14:1) [periplasm]
   Genes: SFV_2412

40. Tetracycline transport via TolC system
   tetracycline [periplasm] + H+ [periplasm] → H+ [cytosol] + tetracycline [extracellular space]
   Genes: SFV_0436 and SFV_2514 and SFV_3080

41. uridine transport via diffusion (extracellular to periplasm)
   Uridine [extracellular space] ⇌ Uridine [periplasm]
   Genes: SFV_0376

42. 4-hydroxyphenylacetate transport via diffusion (extracellular to periplasm)
   4-Hydroxyphenylacetate [extracellular space] ⇌ 4-Hydroxyphenylacetate [periplasm]
   Genes: SFV_0289 or SFV_0931 or ompN or SFV_2290

43. Novobiocin transport via diffusion (extracellular to periplasm)
   novobiocin [extracellular space] ⇌ novobiocin [periplasm]
   Genes: none (spontaneous)

44. Novobiocin transport via TolC system
   H+ [periplasm] + novobiocin [periplasm] → novobiocin [extracellular space] + H+ [cytosol]
   Genes: SFV_0436 and SFV_2514 and SFV_3080

45. Rifampin transport via diffusion (extracellular to periplasm)
   rifampin [extracellular space] ⇌ rifampin [periplasm]
   Genes: none (spontaneous)

46. Rifampin transport via TolC system
   rifampin [periplasm] + H+ [periplasm] → rifampin [extracellular space] + H+ [cytosol]
   Genes: SFV_0436 and SFV_2514 and SFV_3080

Genes: SFV_4178, SFV_4216, SFV_0931, SFV_2290, SFV_0376, SFV_4039, SFV_1266, SFV_3056, SFV_3057, SFV_0436, SFV_2514, SFV_3080, SFV_1122, cusC, SFV_0506, cusB, SFV_0515, SFV_2412, fiu, SFV_2230, SFV_0135, SFV_0529, SFV_0289, ompN